A KEGG organism pathway
Organism: Moorella thermoacetica ATCC 39073 (Prokaryotes > Bacteria > Clostridia > Neomoorella) (part 2 of 2)
The steps and any description are KEGG's general ones. This genome's genes are matched to them by orthology.

Further reactions:
* (2R)-O-Phospho-3-sulfolactate <=> (2R)-3-Sulfolactate. (2R)-O-Phospho-3-sulfolactate + H2O <=> (2R)-3-Sulfolactate + Orthophosphate (R05789, EC 3.1.3.71). Catalysed by 2-phosphosulfolactate phosphatase: Moth_0119.
* D-Glyceraldehyde <=> D-Glycerate. D-Glyceraldehyde + H2O + Oxidized ferredoxin <=> D-Glycerate + H+ + Reduced ferredoxin (R08571, EC 1.2.7.5). Catalysed by aldehyde:ferredoxin oxidoreductase: Moth_0154, Moth_0722, Moth_2300.
* L-Aspartate <=> 4-Phospho-L-aspartate. ATP + L-Aspartate <=> ADP + 4-Phospho-L-aspartate (R00480, EC 2.7.2.4). Catalysed by aspartate kinase: Moth_1067, Moth_1304.
* 4-Phospho-L-aspartate <=> L-Aspartate 4-semialdehyde. L-Aspartate 4-semialdehyde + Orthophosphate + NADP+ <=> 4-Phospho-L-aspartate + NADPH + H+ (R02291, EC 1.2.1.11). Catalysed by aspartate-semialdehyde dehydrogenase: Moth_1066.
* 2-Hydroxycyclohexane-1-carbonyl-CoA <=> 2-Oxocyclohexane-1-carbonyl-CoA. 2-Hydroxycyclohexane-1-carbonyl-CoA + NAD+ <=> 2-Oxocyclohexane-1-carbonyl-CoA + NADH + H+ (R05582, EC 1.1.1.-). Catalysed by 2-hydroxycyclohexanecarboxyl-CoA dehydrogenase: Moth_1258.
* D-Fructose 6-phosphate <=> D-Fructose 1,6-bisphosphate. ATP + D-Fructose 6-phosphate <=> ADP + D-Fructose 1,6-bisphosphate (R00756, EC 2.7.1.11). Catalysed by 6-phosphofructokinase 1: Moth_1868; ATP-dependent phosphofructokinase / diphosphate-dependent phosphofructokinase: Moth_1234, Moth_1738.
* Oxaloacetate <=> Phosphoenolpyruvate. ATP + Oxaloacetate <=> ADP + Phosphoenolpyruvate + CO2 (R00341, EC 4.1.1.49). Catalysed by phosphoenolpyruvate carboxykinase (ATP): Moth_0633, Moth_1893.
* Sulfite <=> Hydrogen sulfide. Hydrogen sulfide + 3 NADP+ + 3 H2O <=> Sulfite + 3 NADPH + 3 H+ (R00858, EC 1.8.1.2). Catalysed by anaerobic sulfite reductase subunit C: Moth_1168; anaerobic sulfite reductase subunit A: Moth_1170; anaerobic sulfite reductase subunit B: Moth_1169.
* Methanol <=> 2-(Methylthio)ethanesulfonate. Methanol + Coenzyme M <=> 2-(Methylthio)ethanesulfonate + H2O (R09098, EC 2.1.1.90). Catalysed by methanol---5-hydroxybenzimidazolylcobamide Co-methyltransferase: Moth_1209.
* CO <=> Acetyl-CoA. Acetyl-CoA + Tetrahydrosarcinapterin <=> CoA + 5-Methyl-H4SPT + CO (R10219). Catalysed by acetyl-CoA decarbonylase/synthase, CODH/ACS complex subunit delta: Moth_1198; acetyl-CoA decarbonylase/synthase, CODH/ACS complex subunit gamma: Moth_1201.
* Thiosulfate <=> Tetrathionate. 2 Thiosulfate + Decylubiquinone <=> Tetrathionate + Decylubiquinol (R07177, EC 1.8.5.2). Catalysed by thiosulfate dehydrogenase (quinone) large subunit: Moth_0024.
* (Z)-But-2-ene-1,2,3-tricarboxylate <=> (2S,3R)-3-Hydroxybutane-1,2,3-tricarboxylate. (2S,3R)-3-Hydroxybutane-1,2,3-tricarboxylate <=> (Z)-But-2-ene-1,2,3-tricarboxylate + H2O (R04425, EC 4.2.1.99). Catalysed by aconitate hydratase A / 2-methylisocitrate dehydratase: Moth_1882.
* Acetate <=> Acetyl-CoA. ATP + Acetate + CoA <=> ADP + Acetyl-CoA + Orthophosphate (R00229, EC 6.2.1.13). Catalysed by acetate---CoA ligase (ADP-forming): Moth_0380.
* Acetylene <=> Ethylene. Acetylene + Reduced ferredoxin + 2 H+ + ATP + H2O <=> Ethylene + Oxidized ferredoxin + ADP + Orthophosphate (R05496, EC 1.18.6.1). Catalysed by nitrogenase molybdenum-iron protein alpha chain: Moth_0551.
* Glycolate <=> Glyoxylate. Glycolate + Oxygen <=> Glyoxylate + Hydrogen peroxide (R00475, EC 1.1.3.15). Catalysed by glycolate dehydrogenase FAD-linked subunit: Moth_2308; glycolate dehydrogenase iron-sulfur subunit: Moth_0039, Moth_2307.
* Glycolate <=> Glyoxylate. Glycolate + Acceptor <=> Glyoxylate + Reduced acceptor (R00476, EC 1.1.99.14). Catalysed by glycolate dehydrogenase FAD-linked subunit: Moth_2308; glycolate dehydrogenase iron-sulfur subunit: Moth_0039, Moth_2307.
* Glycolate <=> Glyoxylate. Glycolate + NAD+ <=> Glyoxylate + NADH + H+ (R00717, EC 1.1.1.26). Catalysed by glyoxylate reductase: Moth_1954.
* Pyruvate <=> Phosphoenolpyruvate. ATP + Pyruvate <=> ADP + Phosphoenolpyruvate (R00200, EC 2.7.1.40). Catalysed by pyruvate kinase: Moth_1867.
* Pyruvate <=> Acetyl-CoA. Pyruvate + CoA + NAD+ <=> Acetyl-CoA + CO2 + NADH + H+ (R00209, EC 1.2.1.104). Catalysed by dihydrolipoyl dehydrogenase: Moth_1763.
* L-Glutamate <=> L-Glutamine. 2 L-Glutamate + NADP+ <=> L-Glutamine + 2-Oxoglutarate + NADPH + H+ (R00114, EC 1.4.1.13). Catalysed by glutamate synthase (NADPH) small chain: Moth_1517.
* 2-Oxoglutarate <=> Succinyl-CoA. 2-Oxoglutarate + CoA + NAD+ <=> Succinyl-CoA + CO2 + NADH + H+ (R08549, EC 1.2.1.105). Catalysed by dihydrolipoyl dehydrogenase: Moth_1763.
* L-Glutamate <=> L-Glutamyl-tRNA(Glu). tRNA(Glu) + L-Glutamate + ATP <=> L-Glutamyl-tRNA(Glu) + Diphosphate + AMP (R05578, EC 6.1.1.17). Catalysed by glutamyl-tRNA synthetase: gltX (Moth_1132).
* L-Glutamyl-tRNA(Glu) <=> (S)-4-Amino-5-oxopentanoate. L-Glutamyl-tRNA(Glu) + NADPH + H+ <=> (S)-4-Amino-5-oxopentanoate + tRNA(Glu) + NADP+ (R04109, EC 1.2.1.70). Catalysed by glutamyl-tRNA reductase: Moth_1250.
* (S)-4-Amino-5-oxopentanoate <=> 5-Aminolevulinate. 5-Aminolevulinate <=> (S)-4-Amino-5-oxopentanoate (R02272, EC 5.4.3.8). Catalysed by glutamate-1-semialdehyde 2,1-aminomutase: Moth_1244.
* 5-Aminolevulinate <=> Porphobilinogen. 2 5-Aminolevulinate <=> Porphobilinogen + 2 H2O (R00036, EC 4.2.1.24). Catalysed by porphobilinogen synthase: Moth_1246.
* Porphobilinogen <=> Hydroxymethylbilane. 4 Porphobilinogen + H2O <=> Hydroxymethylbilane + 4 Ammonia (R00084, EC 2.5.1.61). Catalysed by hydroxymethylbilane synthase: Moth_1249.
* Hydroxymethylbilane <=> Uroporphyrinogen III. Hydroxymethylbilane <=> Uroporphyrinogen III + H2O (R03165, EC 4.2.1.75). Catalysed by uroporphyrinogen III methyltransferase / synthase: Moth_1248.
* Uroporphyrinogen III <=> Precorrin 2. 2 S-Adenosyl-L-methionine + Uroporphyrinogen III <=> 2 S-Adenosyl-L-homocysteine + Precorrin 2 (R03194, EC 2.1.1.107). Catalysed by uroporphyrinogen III methyltransferase / synthase: Moth_1248.
* Isocitrate <=> 2-Oxoglutarate. Isocitrate + NAD+ <=> 2-Oxoglutarate + CO2 + NADH + H+ (R00709, EC 1.1.1.41). Catalysed by isocitrate dehydrogenase (NAD+): Moth_0993.
* 3-Phospho-D-glycerate <=> 3-Phosphonooxypyruvate. 3-Phospho-D-glycerate + NAD+ <=> 3-Phosphonooxypyruvate + NADH + H+ (R01513, EC 1.1.1.95). Catalysed by D-3-phosphoglycerate dehydrogenase / 2-oxoglutarate reductase: Moth_0020.
* Glycerone phosphate <=> Methylglyoxal. Glycerone phosphate <=> Methylglyoxal + Orthophosphate (R01016, EC 4.2.3.3). Catalysed by methylglyoxal synthase: Moth_1275.
* D-Fructose 6-phosphate <=> D-Fructose 1,6-bisphosphate. Diphosphate + D-Fructose 6-phosphate <=> Orthophosphate + D-Fructose 1,6-bisphosphate (R00764, EC 2.7.1.90). Catalysed by ATP-dependent phosphofructokinase / diphosphate-dependent phosphofructokinase: Moth_1234, Moth_1738.
* D-Ribose 5-phosphate <=> 5-Phospho-alpha-D-ribose 1-diphosphate. ATP + D-Ribose 5-phosphate <=> AMP + 5-Phospho-alpha-D-ribose 1-diphosphate (R01049, EC 2.7.6.1). Catalysed by ribose-phosphate pyrophosphokinase: Moth_0076.
* Glutaconyl-1-CoA <=> Crotonoyl-CoA. Glutaconyl-1-CoA <=> Crotonoyl-CoA + CO2 (R03028, EC 1.3.8.6, 7.2.4.5). Catalysed by glutaconyl-CoA/methylmalonyl-CoA decarboxylase subunit gamma: Moth_1155.
* L-Serine <=> O-Acetyl-L-serine. L-Serine + Acetyl-CoA <=> O-Acetyl-L-serine + CoA (R00586, EC 2.3.1.30). Catalysed by serine O-acetyltransferase: Moth_2485.
* Hydrogen sulfide + O-Acetyl-L-serine <=> Acetate + L-Cysteine. O-Acetyl-L-serine + Hydrogen sulfide <=> L-Cysteine + Acetate (R00897, EC 2.5.1.47). Catalysed by cysteine synthase: Moth_1706, Moth_1971.
* L-Serine <=> 5,10-Methylenetetrahydromethanopterin. L-Serine + 5,6,7,8-Tetrahydromethanopterin <=> 5,10-Methylenetetrahydromethanopterin + Glycine + H2O (R09099, EC 2.1.2.1). Catalysed by glycine hydroxymethyltransferase: Moth_2390.
* 2-Phospho-D-glycerate <=> 3-Phospho-D-glycerate (R01518, EC 5.4.2.12). Catalysed by 2,3-bisphosphoglycerate-independent phosphoglycerate mutase: Moth_0265.
* alpha-D-Glucose 6-phosphate <=> beta-D-Fructose 6-phosphate (R02740, EC 5.3.1.9). Catalysed by glucose-6-phosphate isomerase, archaeal: Moth_0508; glucose/mannose-6-phosphate isomerase: Moth_0610.
* 4-Hydroxybenzoate <=> Phenol. 4-Hydroxybenzoate <=> Phenol + CO2 (R01238, EC 4.1.1.61). Catalysed by vanillate/4-hydroxybenzoate decarboxylase subunit C: Moth_0381; flavin prenyltransferase: Moth_0094; vanillate/4-hydroxybenzoate decarboxylase subunit D: Moth_0382.
* Formate <=> CO2. Formate + NAD+ <=> H+ + CO2 + NADH (R00519, EC 1.17.1.9). Catalysed by formate dehydrogenase subunit gamma: Moth_0452.
* Formylmethanofuran <=> Formate. Formylmethanofuran + H2O <=> Formate + Methanofuran (R08060, EC 1.2.7.12). Catalysed by formylmethanofuran dehydrogenase subunit E: Moth_1467.
* Nicotinate <=> 6-Hydroxynicotinate. Nicotinate + NADP+ + H2O <=> 6-Hydroxynicotinate + NADPH + H+ (R01720, EC 1.17.1.5). Catalysed by nicotinate dehydrogenase large molybdopterin subunit: Moth_1226; nicotinate dehydrogenase medium molybdopterin subunit: Moth_1225.
* L-Aspartate 4-semialdehyde <=> (2S,4S)-4-Hydroxy-2,3,4,5-tetrahydrodipicolinate. L-Aspartate 4-semialdehyde + Pyruvate <=> (2S,4S)-4-Hydroxy-2,3,4,5-tetrahydrodipicolinate + H2O (R10147, EC 4.3.3.7). Catalysed by 4-hydroxy-tetrahydrodipicolinate synthase: Moth_0631, Moth_1068.
* Xanthine <=> Urate. Xanthine + NAD+ + H2O <=> Urate + NADH + H+ (R02103, EC 1.17.1.4). Catalysed by xanthine dehydrogenase molybdenum-binding subunit: Moth_1960; xanthine dehydrogenase FAD-binding subunit: Moth_1959; xanthine dehydrogenase iron-sulfur-binding subunit: Moth_1958.
* Ammonia <=> L-Glutamine. ATP + L-Glutamate + Ammonia <=> ADP + Orthophosphate + L-Glutamine (R00253, EC 6.3.1.2). Catalysed by glutamine synthetase: Moth_1294, Moth_1297, Moth_1764, Moth_2299.
* Dimethyl sulfide <=> Dimethyl sulfoxide. Dimethyl sulfide + Menaquinone + H2O <=> Dimethyl sulfoxide + Menaquinol (R09501, EC 1.8.5.3). Catalysed by dimethyl sulfoxide reductase iron-sulfur subunit: Moth_1907; dimethyl sulfoxide reductase membrane subunit: Moth_1906; anaerobic dimethyl sulfoxide reductase subunit A: Moth_1908.
* 3'-Phosphoadenylyl sulfate <=> Adenylyl sulfate. 3'-Phosphoadenylyl sulfate + H2O <=> Adenylyl sulfate + Orthophosphate (R00508, EC 3.1.3.7). Catalysed by bifunctional oligoribonuclease and PAP phosphatase NrnA: Moth_1052.
* O-Succinyl-L-homoserine + Hydrogen sulfide <=> L-Homocysteine + Succinate (R01288, EC 2.5.1.48). Catalysed by cystathionine gamma-synthase: Moth_1989.
* Hydrogen sulfide <=> Sulfite. Sulfite + 3 NADH + 3 H+ <=> Hydrogen sulfide + 3 NAD+ + 3 H2O (R10146). Catalysed by anaerobic sulfite reductase subunit C: Moth_1168; anaerobic sulfite reductase subunit A: Moth_1170; anaerobic sulfite reductase subunit B: Moth_1169.
* Nitrogen <=> Ammonia. 16 ATP + Nitrogen + 8 Reduced ferredoxin + 8 H+ + 16 H2O <=> 16 Orthophosphate + 16 ADP + 8 Oxidized ferredoxin + 2 Ammonia + Hydrogen (R05185, EC 1.18.6.1). Catalysed by nitrogenase molybdenum-iron protein alpha chain: Moth_0551.
* Thiosulfate <=> Hydrogen sulfide. Thiosulfate + Menaquinol <=> Sulfite + Hydrogen sulfide + Menaquinone (R10149, EC 1.8.5.5). Catalysed by thiosulfate reductase / polysulfide reductase chain A: Moth_0450.
* Carbamoyl phosphate <=> Ammonia + CO2. ATP + Ammonia + HCO3- <=> ADP + Carbamoyl phosphate + H2O (R00150, EC 2.7.2.2). Catalysed by carbamate kinase: Moth_1948, Moth_2117.
* D-Glucose 1-phosphate <=> UDP-glucose. UTP + D-Glucose 1-phosphate <=> Diphosphate + UDP-glucose (R00289, EC 2.7.7.9). Catalysed by UTP--glucose-1-phosphate uridylyltransferase: Moth_1369.
* Trithionate <=> HSO3-. Trithionate + HO- + NAD+ + 2 H2O <=> 3 HSO3- + NADH + H+ (R00295, EC 1.8.1.22). Catalysed by dissimilatory sulfite reductase alpha subunit: Moth_1601, Moth_1630; dissimilatory sulfite reductase beta subunit: Moth_1600, Moth_1629.
* O-Phospho-L-serine <=> L-Serine. O-Phospho-L-serine + H2O <=> L-Serine + Orthophosphate (R00582, EC 3.1.3.3). Catalysed by phosphoserine phosphatase: Moth_1105.
* Ethanol <=> Acetaldehyde. Ethanol + NAD+ <=> Acetaldehyde + NADH + H+ (R00754, EC 1.1.1.1). Catalysed by alcohol dehydrogenase: Moth_1911.
* D-Fructose 1-phosphate <=> Glycerone phosphate. D-Fructose 1-phosphate <=> Glycerone phosphate + D-Glyceraldehyde (R02568, EC 4.1.2.13). Catalysed by fructose 1,6-bisphosphate aldolase/phosphatase: Moth_2266; fructose-bisphosphate aldolase, class II: Moth_2404.
* beta-D-Glucose <=> beta-D-Glucose 6-phosphate. ATP + beta-D-Glucose <=> ADP + beta-D-Glucose 6-phosphate (R01600, EC 2.7.1.2). Catalysed by glucokinase: Moth_0832.
* alpha-D-Glucose <=> alpha-D-Glucose 6-phosphate. ATP + alpha-D-Glucose <=> ADP + alpha-D-Glucose 6-phosphate (R01786, EC 2.7.1.2). Catalysed by glucokinase: Moth_0832.
* Butanal <=> Butanoyl-CoA. Butanal + CoA + NAD+ <=> Butanoyl-CoA + NADH + H+ (R01172, EC 1.2.1.10). Catalysed by acetaldehyde dehydrogenase: Moth_1776.
* Benzoyl phosphate <=> Benzoate. Benzoyl phosphate + H2O <=> Benzoate + Orthophosphate (R01421, EC 3.6.1.7). Catalysed by acylphosphatase: Moth_1216.
* L-Homoserine <=> O-Phospho-L-homoserine. ATP + L-Homoserine <=> ADP + O-Phospho-L-homoserine (R01771, EC 2.7.1.39). Catalysed by homoserine kinase: Moth_1305.
* O-Phospho-L-homoserine <=> L-Threonine. O-Phospho-L-homoserine + H2O <=> L-Threonine + Orthophosphate (R01466, EC 4.2.3.1). Catalysed by threonine synthase: Moth_1306, Moth_1998.
* L-Homoserine <=> L-Aspartate 4-semialdehyde. L-Homoserine + NAD+ <=> L-Aspartate 4-semialdehyde + NADH + H+ (R01773, EC 1.1.1.3). Catalysed by homoserine dehydrogenase: Moth_1307.
* L-Homoserine <=> L-Aspartate 4-semialdehyde. L-Homoserine + NADP+ <=> L-Aspartate 4-semialdehyde + NADPH + H+ (R01775, EC 1.1.1.3). Catalysed by homoserine dehydrogenase: Moth_1307.
* L-Homoserine <=> O-Succinyl-L-homoserine. Succinyl-CoA + L-Homoserine <=> CoA + O-Succinyl-L-homoserine (R01777, EC 2.3.1.46). Catalysed by homoserine O-acetyltransferase/O-succinyltransferase: Moth_1308.
* (S)-Lactate <=> Pyruvate. (S)-Lactate + NAD+ <=> Pyruvate + NADH + H+ (R00703, EC 1.1.1.27). Catalysed by L-lactate dehydrogenase: Moth_1826.
* D-Mannonate <=> D-Fructuronate. D-Mannonate + NAD+ <=> D-Fructuronate + NADH + H+ (R02454, EC 1.1.1.57). Catalysed by fructuronate reductase: Moth_0429.
* LL-2,6-Diaminoheptanedioate <=> meso-2,6-Diaminoheptanedioate (R02735, EC 5.1.1.7). Catalysed by diaminopimelate epimerase: Moth_0888.
* meso-2,6-Diaminoheptanedioate <=> L-Lysine. meso-2,6-Diaminoheptanedioate <=> L-Lysine + CO2 (R00451, EC 4.1.1.20). Catalysed by diaminopimelate decarboxylase: Moth_1364.
* Vanillate <=> 3,4-Dihydroxybenzoate. Vanillate + Cob(I)alamin <=> 3,4-Dihydroxybenzoate + Methylcobalamin (R07668, EC 2.1.1.382). Catalysed by methoxylated aromatic compound---corrinoid protein Co-methyltransferase: Moth_0386, Moth_1317.
* L-Fuculose 1-phosphate <=> (S)-Lactaldehyde + Glycerone phosphate. L-Fuculose 1-phosphate <=> Glycerone phosphate + (S)-Lactaldehyde (R02262, EC 4.1.2.17). Catalysed by L-fuculose-phosphate aldolase: Moth_0704.
* D-Fructose <=> D-Fructose 1-phosphate. Protein N(pi)-phospho-L-histidine + D-Fructose <=> Protein histidine + D-Fructose 1-phosphate (R03232, EC 2.7.1.202). Catalysed by fructose PTS system EIIA component: Moth_0014; fructose PTS system EIIBC or EIIC component: Moth_0013.
* D-Allose 6-phosphate <=> D-Allulose 6-phosphate (R09030, EC 5.3.1.6). Catalysed by ribose 5-phosphate isomerase B: Moth_2392.
* 2,3,4,5-Tetrahydrodipicolinate <=> (2S,4S)-4-Hydroxy-2,3,4,5-tetrahydrodipicolinate. 2,3,4,5-Tetrahydrodipicolinate + NAD+ + H2O <=> (2S,4S)-4-Hydroxy-2,3,4,5-tetrahydrodipicolinate + NADH + H+ (R04198, EC 1.17.1.8). Catalysed by 4-hydroxy-tetrahydrodipicolinate reductase: Moth_1063.
* 2,3,4,5-Tetrahydrodipicolinate <=> (2S,4S)-4-Hydroxy-2,3,4,5-tetrahydrodipicolinate. 2,3,4,5-Tetrahydrodipicolinate + NADP+ + H2O <=> (2S,4S)-4-Hydroxy-2,3,4,5-tetrahydrodipicolinate + NADPH + H+ (R04199, EC 1.17.1.8). Catalysed by 4-hydroxy-tetrahydrodipicolinate reductase: Moth_1063.
* N-Succinyl-LL-2,6-diaminoheptanedioate <=> N-Succinyl-2-L-amino-6-oxoheptanedioate. N-Succinyl-LL-2,6-diaminoheptanedioate + 2-Oxoglutarate <=> N-Succinyl-2-L-amino-6-oxoheptanedioate + L-Glutamate (R04475, EC 2.6.1.17). Catalysed by acetylornithine/N-succinyldiaminopimelate aminotransferase: Moth_2287.
* trans-3-Chloro-2-propene-1-ol <=> trans-3-Chloroallyl aldehyde. trans-3-Chloro-2-propene-1-ol + NAD+ <=> trans-3-Chloroallyl aldehyde + NADH + H+ (R05233, EC 1.1.1.1). Catalysed by alcohol dehydrogenase: Moth_1911.
* cis-3-Chloro-2-propene-1-ol <=> cis-3-Chloroallyl aldehyde. cis-3-Chloro-2-propene-1-ol + NAD+ <=> cis-3-Chloroallyl aldehyde + NADH + H+ (R05234, EC 1.1.1.1). Catalysed by alcohol dehydrogenase: Moth_1911.
* Phenylpropanoate <=> trans-Cinnamate. Phenylpropanoate + NAD+ <=> trans-Cinnamate + NADH + H+ (R02252, EC 1.3.1.31). Catalysed by 2-enoate reductase: Moth_2056.
* Lactoyl-CoA <=> (S)-Lactate. Lactoyl-CoA + Acetate <=> (S)-Lactate + Acetyl-CoA (R05508, EC 2.8.3.1). Catalysed by propionate CoA-transferase: Moth_1259.
* Cyanuric acid <=> 1-Carboxybiuret. Cyanuric acid + H2O <=> 1-Carboxybiuret (R12332, EC 3.5.2.15). Catalysed by cyanuric acid amidohydrolase: Moth_2120.
* D-Mannonate <=> 2-Dehydro-3-deoxy-D-gluconate. D-Mannonate <=> 2-Dehydro-3-deoxy-D-gluconate + H2O (R05606, EC 4.2.1.8). Catalysed by mannonate dehydratase: Moth_0430.
* 1-Hydroxymethylnaphthalene <=> 1-Naphthaldehyde. 1-Hydroxymethylnaphthalene + NAD+ <=> 1-Naphthaldehyde + NADH + H+ (R06917, EC 1.1.1.1). Catalysed by alcohol dehydrogenase: Moth_1911.
* (2-Naphthyl)methanol <=> 2-Naphthaldehyde. (2-Naphthyl)methanol + NAD+ <=> 2-Naphthaldehyde + NADH + H+ (R06927, EC 1.1.1.1). Catalysed by alcohol dehydrogenase: Moth_1911.
* 2,4-Diamino-6-nitrotoluene <=> 2,4-Diamino-6-hydroxylaminotoluene (R08034, EC 1.2.7.1, 1.2.7.4). Catalysed by pyruvate ferredoxin oxidoreductase alpha subunit: Moth_0378, Moth_1922; pyruvate ferredoxin oxidoreductase beta subunit: Moth_0379, Moth_1921; pyruvate ferredoxin oxidoreductase delta subunit: Moth_0377, Moth_1923; pyruvate ferredoxin oxidoreductase gamma subunit: Moth_0376, Moth_1924; anaerobic carbon-monoxide dehydrogenase iron sulfur subunit: Moth_1291; anaerobic carbon-monoxide dehydrogenase catalytic subunit: Moth_1203, Moth_1972.
* 2,4-Diamino-6-hydroxylaminotoluene <=> 2,4,6-Triaminotoluene (R08035, EC 1.8.1.22). Catalysed by dissimilatory sulfite reductase alpha subunit: Moth_1601, Moth_1630; dissimilatory sulfite reductase beta subunit: Moth_1600, Moth_1629.

The pathway described above: Microbial metabolism in diverse environments - Moorella thermoacetica ATCC 39073
KEGG pathway mta01120

Modules complete in this genome:
* Reductive acetyl-CoA pathway (Wood-Ljungdahl pathway) (M00377)
* Pentose phosphate pathway, non-oxidative phase, fructose-6P => ribose-5P (M00007)
* Phosphate acetyltransferase-acetate kinase pathway, acetyl-CoA => acetate (M00579)
